Secondary Metabolites: Valine and L-Leucine Biosynthesis from Pyruvate (SMP0465821)

Organism: Salmonella enterica subsp. enterica serovar Typhimurium str. LT2
Category: Metabolite Pathway / Metabolic
Propagated by homology from SMP0000994

Description:
The biosynthesis of Valine and L-leucine from pyruvic acid starts with pyruvic acid interacting with a hydrogen ion through a acetolactate synthase / acetohydroxybutanoate synthase resulting in a release of a carbon dioxide, a (S)-2-acetolactate. The latter compound then interacts with a hydrogen ion through a NADPH-driven acetohydroxy acid isomeroreductase resulting in the release of a NADP, a (R) 2,3-dihydroxy-3-methylvalerate. The latter compound is then dehydrated by a dihydroxy acid dehydratase resulting in the release of a water molecule an 3-methyl-2-oxovaleric acid. The 3-methyl-2-oxovaleric acid can produce an L-valine by interacting with a L-glutamic acid through a Valine Transaminase resulting in the release of a Oxoglutaric acid and a L-valine. The 3-methyl-2-oxovaleric acid then interacts with an acetyl-CoA and a water molecule through a 2-isopropylmalate synthase resulting in the release of a hydrogen ion, a Coenzyme A and a 2-Isopropylmalic acid. The isopropylimalic acid is then hydrated by interacting with a isopropylmalate isomerase resulting in a 3-isopropylmalate. This compound then interacts with an NAD driven 3-isopropylmalate dehydrogenase resulting in a NADH, a hydrogen ion and a 2-isopropyl-3-oxosuccinate. The latter compound then interacts with hydrogen ion spontaneously resulting in a carbon dioxide and a ketoleucine. The ketoleucine then interacts with a L-glutamic acid through a branched-chain amino-acid aminotransferase resulting in the oxoglutaric acid and L-leucine.